Methionine and cysteine metabolism in Acinetobacter haemolyticus NIPH 261
Subsystem of AGORA 1.03 Acinetobacter haemolyticus NIPH 261, a genome-scale metabolic model of Acinetobacter haemolyticus NIPH 261. It holds 20 reactions and 23 genes.

1. Methyltransferase (5MTHCYST)
   5 Methyltetrahydropteroyltri L glutamate + S-Adenosyl-L-homocysteine + H+ ⇌ S-Adenosyl-L-methionine + Tetrahydropteroyltri L glutamate  (cytosol)
   Genes: g.31235.CDS.3266

2. Adenosylhomocysteinase (AHC)
   S-Adenosyl-L-homocysteine + H2O ⇌ Adenosine + L-homocysteine  (cytosol)
   Genes: g.31235.CDS.2407 or g.31235.CDS.1291

3. O-Acetyl-L-homoserine acetate-lyase (AHSERL3)
   O-Acetyl-L-homoserine + Reduced thioredoxin + thiosulfate(2-) ⇌ acetate + H+ + L-homocysteine + Sulfite + Oxidized thioredoxin  (cytosol)
   Genes: 1217986.3.peg.1992 or 1217986.3.peg.542

4. cysteine synthase (Thiosulfate) (CYSS3r)
   O-Acetyl-L-serine + Reduced thioredoxin + thiosulfate(2-) ⇌ acetate + L-cysteine + H+ + Sulfite + Oxidized thioredoxin  (cytosol)
   Genes: 1217986.3.peg.2 or 1217986.3.peg.3138

5. Cysteine Desulfhydrase (CYSDS), EC 4.4.1.1, 4.4.1.28, 4.4.1.8
   L-cysteine + H2O → Hydrogen sulfide + Ammonium + pyruvate  (cytosol)
   Genes: g.31235.CDS.268

6. O-acetylhomoserine (thiol)-lyase (AHSERL2), EC 2.5.1.49
   O-Acetyl-L-homoserine + Hydrogen sulfide → acetate + H+ + L-homocysteine  (cytosol)
   Genes: 1217986.3.peg.1992 or 1217986.3.peg.542

7. Methionine Synthase (METS), EC 2.1.1.13
   5-Methyltetrahydrofolate + L-homocysteine → H+ + L-methionine + 5,6,7,8-Tetrahydrofolate  (cytosol)
   Genes: 1217986.3.peg.1209

8. Methionine Adenosyltransferase (METAT), EC 2.5.1.6
   ATP + H2O + L-methionine → S-Adenosyl-L-methionine + phosphate + Diphosphate  (cytosol)
   Genes: g.31235.CDS.2601

9. 5 methyltetrahydropteroyltriglutamate homocysteine S methyltransferase (MTHPTGHM)
   5 Methyltetrahydropteroyltri L glutamate + L-homocysteine → L-methionine + Tetrahydropteroyltri L glutamate  (cytosol)
   Genes: 1217986.3.peg.3232

10. cysteine synthase (CYSS), EC 2.5.1.47, 2.5.1.65
   O-Acetyl-L-serine + Hydrogen sulfide → acetate + L-cysteine + H+  (cytosol)
   Genes: 1217986.3.peg.2 or 1217986.3.peg.3138

11. O-succinylhomoserine lyase (H2S), irreversible (SHSL2), EC 2.5.1.-, 2.5.1.48
   Hydrogen sulfide + O-Succinyl-L-homoserine → H+ + L-homocysteine + Succinate  (cytosol)
   Genes: g.31235.CDS.1678 or g.31235.CDS.515

12. sulfite reductase (NADPH2) (SULR), EC 1.8.1.2
   3 H2O + Hydrogen sulfide + 3 NADP+ ⇌ 5 H+ + 3 NADPH + Sulfite  (cytosol)
   Genes: g.31235.CDS.457 and unknown gene

13. S-adenosylhomocysteine nucleosidase reversible (AHCYSNS_r), EC 3.2.2.9
   S-Adenosyl-L-homocysteine + H2O ⇌ Adenine + S-Ribosyl-L-homocysteine  (cytosol)
   Genes: (g.31235.CDS.2030 or g.31235.CDS.3261) and (g.31235.CDS.2030 or g.31235.CDS.3261)

14. S-ribosylhomocysteine cleavage enzyme (RHCCE), EC 4.4.1.21
   S-Ribosyl-L-homocysteine → 4,5-dihydroxy-2,3-pentanedione + L-homocysteine  (cytosol)

15. cystathionine b-lyase (CYSTL), EC 4.4.1.8
   L-cystathionine + H2O → L-homocysteine + Ammonium + pyruvate  (cytosol)
   Genes: 1217986.3.peg.389

16. homoserine O-trans-acetylase (HSERTA), EC 2.3.1.31
   Acetyl-CoA + L-homoserine ⇌ O-Acetyl-L-homoserine + CoA  (cytosol)
   Genes: 1217986.3.peg.319

17. 3-Mercaptopyruvate Sulfurtransferase (MCPST), EC 2.8.1.2
   hydrogen cyanide + 3-mercaptopyruvate → H+ + pyruvate + thiocyanate  (cytosol)
   Genes: g.31235.CDS.2270

18. RE3009C
   Phosphoadenosine phosphosulfate + Reduced thioredoxin → 2 H+ + adenosine 3,5-bismonophosphate(4-) + Sulfite + Oxidized thioredoxin  (cytosol)
   Genes: g.31235.CDS.1099 and g.31235.CDS.1099

19. Serine acetyltransferase (EC 2.3.1.30) (SERATi)
   Acetyl-CoA + L-serine → O-Acetyl-L-serine + CoA  (cytosol)
   Genes: 1217986.3.peg.1745 or 1217986.3.peg.3358

20. L-Serine Ammonia-Lyase Ec:4.3.1.17 (r0060)
   L-serine → Ammonium + pyruvate  (cytosol)
   Genes: g.31235.CDS.1185 and g.31235.CDS.1185

Genes: g.31235.CDS.3266, g.31235.CDS.2407, g.31235.CDS.1291, g.31235.CDS.2030, g.31235.CDS.3261, 1217986.3.peg.1992, 1217986.3.peg.542, g.31235.CDS.268, 1217986.3.peg.2, 1217986.3.peg.3138, 1217986.3.peg.389, 1217986.3.peg.319, g.31235.CDS.2270, g.31235.CDS.2601, 1217986.3.peg.1209, 1217986.3.peg.3232, g.31235.CDS.1099, 1217986.3.peg.1745, 1217986.3.peg.3358, g.31235.CDS.1678, g.31235.CDS.515, g.31235.CDS.457, g.31235.CDS.1185